Cysteine Metabolism in Turicibacter sanguinis 2789STDY5834851
Subsystem of EMBL GEMs Turicibacter sanguinis 2789STDY5834851, a genome-scale metabolic model of Turicibacter sanguinis 2789STDY5834851. It holds 8 reactions and 9 genes.
The model file names no subsystems; reactions are grouped by the subsystem or pathway that their identifiers have in BiGG, VMH, KEGG or MetaCyc, so a group may be only a fragment of its pathway.

1. Alanyl aminopeptidase (cys-gly), EC 3.4.13.18
   Cys-Gly + H2O -> L-Cysteine + Glycine  (cytosol)
   Genes: WP_055276356.1 or WP_055276562.1 or WP_055276657.1

2. Cysteine desulfurase
   L-Cysteine -> L-Alanine + Sulfur  (cytosol)
   Genes: WP_055276356.1

3. Sulfate adenyltransferase, EC 2.7.7.4
   ATP + GTP + H2O + Sulfate -> Adenosine 5'-phosphosulfate + GDP + Phosphate + Diphosphate  (cytosol)
   Genes: WP_055275531.1

4. Adenylyl-sulfate kinase, EC 2.7.1.25
   Adenosine 5'-phosphosulfate + ATP -> ADP + H+ + 3'-Phosphoadenylyl sulfate  (cytosol)
   Genes: WP_055276834.1

5. Phosphoadenylyl-sulfate reductase (thioredoxin), EC 1.8.4.8
   3'-Phosphoadenylyl sulfate + Reduced thioredoxin -> 2 H+ + Adenosine 3',5'-bisphosphate + Sulfite + Oxidized thioredoxin  (cytosol)
   Genes: WP_055244841.1

6. 3',5'-bisphosphate nucleotidase, EC 3.1.3.7
   H2O + Adenosine 3',5'-bisphosphate -> AMP + Phosphate  (cytosol)
   Genes: WP_055276054.1

7. Serine O-acetyltransferase, EC 2.3.1.30
   Acetyl-CoA + L-Serine <-> O-Acetyl-L-serine + CoA  (cytosol)
   Genes: WP_082411211.1

8. Cysteine synthase, EC 2.5.1.65
   O-Acetyl-L-serine + Hydrogen sulfide -> Acetate + L-Cysteine + H+  (cytosol)
   Genes: WP_055243430.1